Glycerophospholipid metabolism in an organism that the file does not name (part 2 of 2)
Subsystem of ecMouseGEM (ecModels, model), a genome-scale metabolic model of an organism that the file does not name. It holds 396 reactions and 108 genes.

215. (No4)
   7.5075e-06 prot_Q61205 + pmet_MA-R08518 => 1-alkyl-2-lysoglycerol-3-phosphocholine + acetate + H+  (cytosol)
   Genes: Pafah1b3

216. (No5)
   7.5075e-06 prot_Q8VDG7 + pmet_MA-R08518 => 1-alkyl-2-lysoglycerol-3-phosphocholine + acetate + H+  (cytosol)
   Genes: Pafah2

217. (No2)
   2.8461e-06 prot_Q8BYI6 + pmet_MA-R07613 => 2-acetyl-1-alkyl-sn-glycero-3-phosphocholine + CoA  (cytosol)
   Genes: Lpcat2

218. Secretion of VLDL
   Very Low Density Lipoprotein [cytosol] => Very Low Density Lipoprotein [extracellular]

219. Secretion of Chylomicron
   Chylomicron Lipoprotein [cytosol] => Chylomicron Lipoprotein [extracellular]

220. (arm)
   ATP + glycerol => pmet_MA-R00448  (mitochondria)
   Genes: Gk or Gk2 or Gk5

221. (No1)
   5.2214e-06 prot_P52792 [cytosol] + pmet_MA-R00448 [mitochondria] => ADP [mitochondria] + H+ [mitochondria] + sn-glycerol-3-phosphate [mitochondria]
   Genes: Gk

222. (arm)
   sn-glycerol-3-phosphate + acyl-CoA pool => pmet_MA-R00579  (mitochondria)
   Genes: Gpam or Gpat2 or Gpat3 or Gpat4

223. (No1)
   2.8461e-06 prot_Q61586 [cytosol] + pmet_MA-R00579 [mitochondria] => CoA [mitochondria] + 1-acylglycerol-3P pool [mitochondria]
   Genes: Gpam

224. (arm)
   1-acylglycerol-3P pool + acyl-CoA pool => pmet_MA-R00580  (mitochondria)
   Genes: Abhd5 or Agpat1 or Agpat2 or Agpat3 or Agpat4 or Agpat5 or Lclat1 or Mboat1 or Mboat2

225. (No1)
   2.8461e-06 prot_Q9DBL9 [cytosol] + pmet_MA-R00580 [mitochondria] => CoA [mitochondria] + phosphatidate-CL pool [mitochondria]
   Genes: Abhd5

226. (arm)
   CTP + H+ + phosphatidate-CL pool => pmet_MA-R00581  (mitochondria)
   Genes: Cds1 or Cds2

227. (No1)
   pmet_MA-R00581 [mitochondria] + 3.4722e-05 prot_P98191 [cytosol] => CDP-diacylglycerol-CL pool [mitochondria] + PPi [mitochondria]
   Genes: Cds1

228. (No1)
   CDP-diacylglycerol-CL pool [mitochondria] + sn-glycerol-3-phosphate [mitochondria] + 0.00017921 prot_Q8BHF7 [cytosol] => CMP [mitochondria] + H+ [mitochondria] + PGP-CL pool [mitochondria]
   Genes: Pgs1

229. MA-R00584, EC 3.1.3.27
   H2O + PGP-CL pool => PG-CL pool + Pi  (mitochondria)

230. (No1)
   CDP-diacylglycerol-CL pool [mitochondria] + PG-CL pool [mitochondria] + 0.00017921 prot_Q80ZM8 [cytosol] => CL pool [mitochondria] + CMP [mitochondria] + H+ [mitochondria]
   Genes: Crls1

231. (No2)
   pmet_MA-R00581 [mitochondria] + 3.4722e-05 prot_Q99L43 [cytosol] => CDP-diacylglycerol-CL pool [mitochondria] + PPi [mitochondria]
   Genes: Cds2

232. (No2)
   2.8461e-06 prot_O35083 [cytosol] + pmet_MA-R00580 [mitochondria] => CoA [mitochondria] + phosphatidate-CL pool [mitochondria]
   Genes: Agpat1

233. (No3)
   2.8461e-06 prot_Q8K3K7 [cytosol] + pmet_MA-R00580 [mitochondria] => CoA [mitochondria] + phosphatidate-CL pool [mitochondria]
   Genes: Agpat2

234. (No4)
   2.8461e-06 prot_Q9D517 [cytosol] + pmet_MA-R00580 [mitochondria] => CoA [mitochondria] + phosphatidate-CL pool [mitochondria]
   Genes: Agpat3

235. (No5)
   2.8461e-06 prot_Q8K4X7 [cytosol] + pmet_MA-R00580 [mitochondria] => CoA [mitochondria] + phosphatidate-CL pool [mitochondria]
   Genes: Agpat4

236. (No6)
   2.8461e-06 prot_Q9D1E8 [cytosol] + pmet_MA-R00580 [mitochondria] => CoA [mitochondria] + phosphatidate-CL pool [mitochondria]
   Genes: Agpat5

237. (No7)
   2.8461e-06 prot_Q3UN02 [cytosol] + pmet_MA-R00580 [mitochondria] => CoA [mitochondria] + phosphatidate-CL pool [mitochondria]
   Genes: Lclat1

238. (No8)
   2.8461e-06 prot_Q8BH98 [cytosol] + pmet_MA-R00580 [mitochondria] => CoA [mitochondria] + phosphatidate-CL pool [mitochondria]
   Genes: Mboat1

239. (No9)
   2.8461e-06 prot_Q8R3I2 [cytosol] + pmet_MA-R00580 [mitochondria] => CoA [mitochondria] + phosphatidate-CL pool [mitochondria]
   Genes: Mboat2

240. (No2)
   2.8461e-06 prot_Q14DK4 [cytosol] + pmet_MA-R00579 [mitochondria] => CoA [mitochondria] + 1-acylglycerol-3P pool [mitochondria]
   Genes: Gpat2

241. (No3)
   2.8461e-06 prot_Q8C0N2 [cytosol] + pmet_MA-R00579 [mitochondria] => CoA [mitochondria] + 1-acylglycerol-3P pool [mitochondria]
   Genes: Gpat3

242. (No4)
   2.8461e-06 prot_Q8K2C8 [cytosol] + pmet_MA-R00579 [mitochondria] => CoA [mitochondria] + 1-acylglycerol-3P pool [mitochondria]
   Genes: Gpat4

243. (No2)
   pmet_MA-R00448 [mitochondria] + 5.2214e-06 prot_Q9WU65 [cytosol] => ADP [mitochondria] + H+ [mitochondria] + sn-glycerol-3-phosphate [mitochondria]
   Genes: Gk2

244. (No3)
   pmet_MA-R00448 [mitochondria] + 5.2214e-06 prot_Q8BX05 [cytosol] => ADP [mitochondria] + H+ [mitochondria] + sn-glycerol-3-phosphate [mitochondria]
   Genes: Gk5

245. (arm)
   DHAP + H+ + NADH => pmet_MA-R00481  (peroxisome)
   Genes: Gpd1 or Gpd1l

246. (No1)
   7.1225e-07 prot_P13707 [cytosol] + pmet_MA-R00481 [peroxisome] => NAD+ [peroxisome] + sn-glycerol-3-phosphate [peroxisome]
   Genes: Gpd1

247. (No2)
   7.1225e-07 prot_Q3ULJ0 [cytosol] + pmet_MA-R00481 [peroxisome] => NAD+ [peroxisome] + sn-glycerol-3-phosphate [peroxisome]
   Genes: Gpd1l

248. (arm)
   1-acylglycerol-3P-bile-PC pool + acyl-CoA-bile-PC pool => pmet_MA-R00594  (cytosol)
   Genes: Abhd5 or Agpat1 or Agpat2 or Agpat3 or Agpat4 or Agpat5 or Lclat1 or Mboat1 or Mboat2

249. (No1)
   2.8461e-06 prot_Q9DBL9 + pmet_MA-R00594 => CoA + phosphatidate-bile-PC pool  (cytosol)
   Genes: Abhd5

250. (arm)
   H2O + phosphatidate-bile-PC pool => pmet_MA-R00602  (cytosol)
   Genes: Lpin1 or Lpin2 or Lpin3 or Plpp1 or Plpp2 or Plpp3 or Plpp4 or Plpp5 or Plppr2 or Plppr3 or Plppr4

251. (No1)
   7.8468e-07 prot_Q91ZP3 + pmet_MA-R00602 => 1,2-diacylglycerol-bile-PC pool + Pi  (cytosol)
   Genes: Lpin1

252. (No2)
   7.8468e-07 prot_Q99PI5 + pmet_MA-R00602 => 1,2-diacylglycerol-bile-PC pool + Pi  (cytosol)
   Genes: Lpin2

253. (No3)
   7.8468e-07 prot_Q99PI4 + pmet_MA-R00602 => 1,2-diacylglycerol-bile-PC pool + Pi  (cytosol)
   Genes: Lpin3

254. (No4)
   7.8468e-07 prot_Q61469 + pmet_MA-R00602 => 1,2-diacylglycerol-bile-PC pool + Pi  (cytosol)
   Genes: Plpp1

255. (No5)
   7.8468e-07 prot_Q9DAX2 + pmet_MA-R00602 => 1,2-diacylglycerol-bile-PC pool + Pi  (cytosol)
   Genes: Plpp2

256. (No6)
   7.8468e-07 prot_Q99JY8 + pmet_MA-R00602 => 1,2-diacylglycerol-bile-PC pool + Pi  (cytosol)
   Genes: Plpp3

257. (No7)
   7.8468e-07 prot_Q0VBU9 + pmet_MA-R00602 => 1,2-diacylglycerol-bile-PC pool + Pi  (cytosol)
   Genes: Plpp4

258. (No8)
   7.8468e-07 prot_Q3UMZ3 + pmet_MA-R00602 => 1,2-diacylglycerol-bile-PC pool + Pi  (cytosol)
   Genes: Plpp5

259. (No9)
   7.8468e-07 prot_Q8VCY8 + pmet_MA-R00602 => 1,2-diacylglycerol-bile-PC pool + Pi  (cytosol)
   Genes: Plppr2

260. (No10)
   7.8468e-07 prot_Q7TPB0 + pmet_MA-R00602 => 1,2-diacylglycerol-bile-PC pool + Pi  (cytosol)
   Genes: Plppr3

261. (No11)
   0.00023148 prot_Q7TME0 + pmet_MA-R00602 => 1,2-diacylglycerol-bile-PC pool + Pi  (cytosol)
   Genes: Plppr4

262. (No2)
   2.8461e-06 prot_O35083 + pmet_MA-R00594 => CoA + phosphatidate-bile-PC pool  (cytosol)
   Genes: Agpat1

263. (No3)
   2.8461e-06 prot_Q8K3K7 + pmet_MA-R00594 => CoA + phosphatidate-bile-PC pool  (cytosol)
   Genes: Agpat2

264. (No4)
   2.8461e-06 prot_Q9D517 + pmet_MA-R00594 => CoA + phosphatidate-bile-PC pool  (cytosol)
   Genes: Agpat3

265. (No5)
   2.8461e-06 prot_Q8K4X7 + pmet_MA-R00594 => CoA + phosphatidate-bile-PC pool  (cytosol)
   Genes: Agpat4

266. (No6)
   2.8461e-06 prot_Q9D1E8 + pmet_MA-R00594 => CoA + phosphatidate-bile-PC pool  (cytosol)
   Genes: Agpat5

267. (No7)
   2.8461e-06 prot_Q3UN02 + pmet_MA-R00594 => CoA + phosphatidate-bile-PC pool  (cytosol)
   Genes: Lclat1

268. (No8)
   2.8461e-06 prot_Q8BH98 + pmet_MA-R00594 => CoA + phosphatidate-bile-PC pool  (cytosol)
   Genes: Mboat1

269. (No9)
   2.8461e-06 prot_Q8R3I2 + pmet_MA-R00594 => CoA + phosphatidate-bile-PC pool  (cytosol)
   Genes: Mboat2

270. (No1)
   CDP-diacylglycerol-LD-PI pool [endoplasmic reticulum] + inositol [endoplasmic reticulum] + 0.00017921 prot_Q8VDP6 [cytosol] => CMP [endoplasmic reticulum] + H+ [endoplasmic reticulum] + PI pool [endoplasmic reticulum]
   Genes: Cdipt

271. (No1)
   acylglycerone-phosphate [peroxisome] + Hydroxy Alkyl Chain [peroxisome] + 1.2151e-07 prot_Q8C0I1 [cytosol] => alkyl-glycerone-3-phosphate [peroxisome] + H+ [peroxisome] + fatty acid pool [peroxisome]
   Genes: Agps

272. (No1)
   2-acetyl-1-alkyl-sn-glycero-3-phosphocholine [extracellular] + H2O [extracellular] + 7.5075e-06 prot_Q60963 [cytosol] => 1-organyl-2-lyso-sn-glycero-3-phosphocholine [extracellular] + acetate [extracellular] + H+ [extracellular]
   Genes: Pla2g7

273. (No1)
   ATP [extracellular] + glycerone [extracellular] + 6.0518e-05 prot_Q8VC30 [cytosol] => ADP [extracellular] + DHAP [extracellular] + H+ [extracellular]
   Genes: Tkfc

274. (arm)
   acetylcholine + H2O => pmet_MA-R08421  (extracellular)
   Genes: Ache or Bche

275. (No1)
   1.1906e-07 prot_P21836 [cytosol] + pmet_MA-R08421 [extracellular] => acetate [extracellular] + choline [extracellular] + H+ [extracellular]
   Genes: Ache

276. (No2)
   1.9384e-07 prot_Q03311 [cytosol] + pmet_MA-R08421 [extracellular] => acetate [extracellular] + choline [extracellular] + H+ [extracellular]
   Genes: Bche

277. (No1)
   2-acetyl-1-alkyl-sn-glycero-3-phosphocholine [extracellular] + H2O [extracellular] + 7.5075e-06 prot_Q60963 [cytosol] => 1-alkyl-2-lysoglycerol-3-phosphocholine [extracellular] + acetate [extracellular] + H+ [extracellular]
   Genes: Pla2g7

278. (arm)
   H2O + PC-LD pool => pmet_MA-R08523  (Golgi apparatus)
   Genes: Pld1 or Pld2 or Pld3 or Pld4

279. (No1)
   0.00029869 prot_Q9Z280 [cytosol] + pmet_MA-R08523 [Golgi apparatus] => choline [Golgi apparatus] + H+ [Golgi apparatus] + phosphatidate-LD-PC pool [Golgi apparatus]
   Genes: Pld1

280. (No2)
   0.00029869 prot_P97813 [cytosol] + pmet_MA-R08523 [Golgi apparatus] => choline [Golgi apparatus] + H+ [Golgi apparatus] + phosphatidate-LD-PC pool [Golgi apparatus]
   Genes: Pld2

281. (No3)
   1.1906e-07 prot_O35405 [cytosol] + pmet_MA-R08523 [Golgi apparatus] => choline [Golgi apparatus] + H+ [Golgi apparatus] + phosphatidate-LD-PC pool [Golgi apparatus]
   Genes: Pld3

282. (No4)
   1.1906e-07 prot_Q8BG07 [cytosol] + pmet_MA-R08523 [Golgi apparatus] => choline [Golgi apparatus] + H+ [Golgi apparatus] + phosphatidate-LD-PC pool [Golgi apparatus]
   Genes: Pld4

283. Phosphatidate Cytidylyltransferase (arm)
   CTP + H+ + phosphatidate-LD-PI pool => pmet_MA-R00122  (mitochondria)
   Genes: Cds1 or Cds2

284. Phosphatidate Cytidylyltransferase (No1)
   3.4722e-05 prot_P98191 [cytosol] + pmet_MA-R00122 [mitochondria] => PPi [mitochondria] + CDP-diacylglycerol-LD-PI pool [mitochondria]
   Genes: Cds1

285. Phosphatidate Cytidylyltransferase (No2)
   3.4722e-05 prot_Q99L43 [cytosol] + pmet_MA-R00122 [mitochondria] => PPi [mitochondria] + CDP-diacylglycerol-LD-PI pool [mitochondria]
   Genes: Cds2

286. Phosphatidylethanolamine N-Methyltransferase (No1)
   PE-LD pool [endoplasmic reticulum] + 3 SAM [endoplasmic reticulum] + 0.011574 prot_Q61907 [cytosol] => 3 H+ [endoplasmic reticulum] + PC-LD pool [endoplasmic reticulum] + 3 SAH [endoplasmic reticulum]
   Genes: Pemt

287. (arm)
   H2O + PC-LD pool => pmet_MA-R08525  (endoplasmic reticulum)
   Genes: Pld1 or Pld2 or Pld3 or Pld4

288. (No1)
   0.00029869 prot_Q9Z280 [cytosol] + pmet_MA-R08525 [endoplasmic reticulum] => choline [endoplasmic reticulum] + H+ [endoplasmic reticulum] + phosphatidate-LD-PC pool [endoplasmic reticulum]
   Genes: Pld1

289. (No2)
   0.00029869 prot_P97813 [cytosol] + pmet_MA-R08525 [endoplasmic reticulum] => choline [endoplasmic reticulum] + H+ [endoplasmic reticulum] + phosphatidate-LD-PC pool [endoplasmic reticulum]
   Genes: Pld2

290. (No3)
   1.1906e-07 prot_O35405 [cytosol] + pmet_MA-R08525 [endoplasmic reticulum] => choline [endoplasmic reticulum] + H+ [endoplasmic reticulum] + phosphatidate-LD-PC pool [endoplasmic reticulum]
   Genes: Pld3

291. (No4)
   1.1906e-07 prot_Q8BG07 [cytosol] + pmet_MA-R08525 [endoplasmic reticulum] => choline [endoplasmic reticulum] + H+ [endoplasmic reticulum] + phosphatidate-LD-PC pool [endoplasmic reticulum]
   Genes: Pld4

292. Phosphatidylserine Decarboxylase (No1)
   H+ [mitochondria] + PS-LD pool [mitochondria] + 2.7778e-05 prot_Q8BSF4 [cytosol] => CO2 [mitochondria] + PE-LD pool [mitochondria]
   Genes: Pisd

293. Phosphatidylethanolamine N-Methyltransferase (No1)
   PE-LD pool [mitochondria] + 3 SAM [mitochondria] + 0.011574 prot_Q61907 [cytosol] => 3 H+ [mitochondria] + 3 SAH [mitochondria] + PC-LD pool [mitochondria]
   Genes: Pemt

294. Choline Phosphatase (No1)
   H2O [mitochondria] + PC-LD pool [mitochondria] + 0.00029869 prot_Q9Z280 [cytosol] => choline [mitochondria] + H+ [mitochondria] + phosphatidate-LD-PC pool [mitochondria]
   Genes: Pld1

295. Phosphatidylethanolamine N-Methyltransferase (No1)
   SAM [mitochondria] + Phosphatidyl-N-Methylethanolamine [mitochondria] + 0.011574 prot_Q61907 [cytosol] => 2 H+ [mitochondria] + SAH [mitochondria] + Phosphatidyl-N-Dimethylethanolamine [mitochondria]
   Genes: Pemt

296. Phosphatidylethanolamine N-Methyltransferase (No1)
   SAM [mitochondria] + Phosphatidyl-N-Dimethylethanolamine [mitochondria] + 0.011574 prot_Q61907 [cytosol] => SAH [mitochondria] + PC-LD pool [mitochondria]
   Genes: Pemt

297. Phosphatidylethanolamine N-Methyltransferase (No1)
   SAM [endoplasmic reticulum] + Phosphatidyl-N-Methylethanolamine [endoplasmic reticulum] + 0.011574 prot_Q61907 [cytosol] => 2 H+ [endoplasmic reticulum] + SAH [endoplasmic reticulum] + Phosphatidyl-N-Dimethylethanolamine [endoplasmic reticulum]
   Genes: Pemt

298. Phosphatidylethanolamine N-Methyltransferase (No1)
   SAM [endoplasmic reticulum] + Phosphatidyl-N-Dimethylethanolamine [endoplasmic reticulum] + 0.011574 prot_Q61907 [cytosol] => PC-LD pool [endoplasmic reticulum] + SAH [endoplasmic reticulum]
   Genes: Pemt

299. Alcohol Dehydrogenase (NADP+) (No1)
   H+ + NADPH + 1-Acylglycerone 3-Phosphate + 1.0365e-05 prot_Q9JII6 => NADP+ + Lysophosphatidic Acid  (cytosol)
   Genes: Akr1a1

300. Alcohol Dehydrogenase (NADP+) (No1)
   alkyl-glycerone-3-phosphate + H+ + NADPH + 1.0365e-05 prot_Q9JII6 => NADP+ + 1-Alkyl-Sn-Glycerol 3-Phosphate  (cytosol)
   Genes: Akr1a1

301. Phospholipase D (No1)
   H2O [Golgi apparatus] + PS-LD pool [Golgi apparatus] + 0.00029869 prot_Q9Z280 [cytosol] => H+ [Golgi apparatus] + serine [Golgi apparatus] + phosphatidate-LD-PS pool [Golgi apparatus]
   Genes: Pld1

302. Phospholipase D (No1)
   H2O [endoplasmic reticulum] + PS-LD pool [endoplasmic reticulum] + 0.00029869 prot_Q9Z280 [cytosol] => H+ [endoplasmic reticulum] + serine [endoplasmic reticulum] + phosphatidate-LD-PS pool [endoplasmic reticulum]
   Genes: Pld1

303. (arm)
   1-acylglycerol-3P pool + acyl-CoA pool => pmet_MA-R00589  (cytosol)
   Genes: Abhd5 or Agpat1 or Agpat2 or Agpat3 or Agpat4 or Agpat5 or Lclat1 or Mboat1 or Mboat2

304. (No1)
   2.8461e-06 prot_Q9DBL9 + pmet_MA-R00589 => CoA + phosphatidate-LD-PC pool  (cytosol)
   Genes: Abhd5

305. (No2)
   2.8461e-06 prot_O35083 + pmet_MA-R00589 => CoA + phosphatidate-LD-PC pool  (cytosol)
   Genes: Agpat1

306. (No3)
   2.8461e-06 prot_Q8K3K7 + pmet_MA-R00589 => CoA + phosphatidate-LD-PC pool  (cytosol)
   Genes: Agpat2

307. (No4)
   2.8461e-06 prot_Q9D517 + pmet_MA-R00589 => CoA + phosphatidate-LD-PC pool  (cytosol)
   Genes: Agpat3

308. (No5)
   2.8461e-06 prot_Q8K4X7 + pmet_MA-R00589 => CoA + phosphatidate-LD-PC pool  (cytosol)
   Genes: Agpat4

309. (No6)
   2.8461e-06 prot_Q9D1E8 + pmet_MA-R00589 => CoA + phosphatidate-LD-PC pool  (cytosol)
   Genes: Agpat5

310. (No7)
   2.8461e-06 prot_Q3UN02 + pmet_MA-R00589 => CoA + phosphatidate-LD-PC pool  (cytosol)
   Genes: Lclat1

311. (No8)
   2.8461e-06 prot_Q8BH98 + pmet_MA-R00589 => CoA + phosphatidate-LD-PC pool  (cytosol)
   Genes: Mboat1

312. (No9)
   2.8461e-06 prot_Q8R3I2 + pmet_MA-R00589 => CoA + phosphatidate-LD-PC pool  (cytosol)
   Genes: Mboat2

313. (arm)
   1-acylglycerol-3P pool + acyl-CoA pool => pmet_MA-R00590  (cytosol)
   Genes: Abhd5 or Agpat1 or Agpat2 or Agpat3 or Agpat4 or Agpat5 or Lclat1 or Mboat1 or Mboat2

314. (No1)
   2.8461e-06 prot_Q9DBL9 + pmet_MA-R00590 => CoA + phosphatidate-LD-PE pool  (cytosol)
   Genes: Abhd5

315. (No2)
   2.8461e-06 prot_O35083 + pmet_MA-R00590 => CoA + phosphatidate-LD-PE pool  (cytosol)
   Genes: Agpat1

316. (No3)
   2.8461e-06 prot_Q8K3K7 + pmet_MA-R00590 => CoA + phosphatidate-LD-PE pool  (cytosol)
   Genes: Agpat2

317. (No4)
   2.8461e-06 prot_Q9D517 + pmet_MA-R00590 => CoA + phosphatidate-LD-PE pool  (cytosol)
   Genes: Agpat3

318. (No5)
   2.8461e-06 prot_Q8K4X7 + pmet_MA-R00590 => CoA + phosphatidate-LD-PE pool  (cytosol)
   Genes: Agpat4

319. (No6)
   2.8461e-06 prot_Q9D1E8 + pmet_MA-R00590 => CoA + phosphatidate-LD-PE pool  (cytosol)
   Genes: Agpat5

320. (No7)
   2.8461e-06 prot_Q3UN02 + pmet_MA-R00590 => CoA + phosphatidate-LD-PE pool  (cytosol)
   Genes: Lclat1

321. (No8)
   2.8461e-06 prot_Q8BH98 + pmet_MA-R00590 => CoA + phosphatidate-LD-PE pool  (cytosol)
   Genes: Mboat1

322. (No9)
   2.8461e-06 prot_Q8R3I2 + pmet_MA-R00590 => CoA + phosphatidate-LD-PE pool  (cytosol)
   Genes: Mboat2

323. (arm)
   1-acylglycerol-3P pool + acyl-CoA pool => pmet_MA-R00591  (cytosol)
   Genes: Abhd5 or Agpat1 or Agpat2 or Agpat3 or Agpat4 or Agpat5 or Lclat1 or Mboat1 or Mboat2

324. (No1)
   2.8461e-06 prot_Q9DBL9 + pmet_MA-R00591 => CoA + phosphatidate-LD-PS pool  (cytosol)
   Genes: Abhd5

325. (No2)
   2.8461e-06 prot_O35083 + pmet_MA-R00591 => CoA + phosphatidate-LD-PS pool  (cytosol)
   Genes: Agpat1

326. (No3)
   2.8461e-06 prot_Q8K3K7 + pmet_MA-R00591 => CoA + phosphatidate-LD-PS pool  (cytosol)
   Genes: Agpat2

327. (No4)
   2.8461e-06 prot_Q9D517 + pmet_MA-R00591 => CoA + phosphatidate-LD-PS pool  (cytosol)
   Genes: Agpat3

328. (No5)
   2.8461e-06 prot_Q8K4X7 + pmet_MA-R00591 => CoA + phosphatidate-LD-PS pool  (cytosol)
   Genes: Agpat4

329. (No6)
   2.8461e-06 prot_Q9D1E8 + pmet_MA-R00591 => CoA + phosphatidate-LD-PS pool  (cytosol)
   Genes: Agpat5

330. (No7)
   2.8461e-06 prot_Q3UN02 + pmet_MA-R00591 => CoA + phosphatidate-LD-PS pool  (cytosol)
   Genes: Lclat1

331. (No8)
   2.8461e-06 prot_Q8BH98 + pmet_MA-R00591 => CoA + phosphatidate-LD-PS pool  (cytosol)
   Genes: Mboat1

332. (No9)
   2.8461e-06 prot_Q8R3I2 + pmet_MA-R00591 => CoA + phosphatidate-LD-PS pool  (cytosol)
   Genes: Mboat2

333. (arm)
   1-acylglycerol-3P pool + acyl-CoA pool => pmet_MA-R00592  (cytosol)
   Genes: Abhd5 or Agpat1 or Agpat2 or Agpat3 or Agpat4 or Agpat5 or Lclat1 or Mboat1 or Mboat2

334. (No1)
   2.8461e-06 prot_Q9DBL9 + pmet_MA-R00592 => CoA + phosphatidate-LD-PI pool  (cytosol)
   Genes: Abhd5

335. (arm)
   H2O + phosphatidate-LD-PI pool => pmet_MA-R00600  (cytosol)
   Genes: Lpin1 or Lpin2 or Lpin3 or Plpp1 or Plpp2 or Plpp3 or Plpp4 or Plpp5 or Plppr2 or Plppr3 or Plppr4

336. (No1)
   7.8468e-07 prot_Q91ZP3 + pmet_MA-R00600 => 1,2-diacylglycerol-LD-PI pool + Pi  (cytosol)
   Genes: Lpin1

337. (No2)
   7.8468e-07 prot_Q99PI5 + pmet_MA-R00600 => 1,2-diacylglycerol-LD-PI pool + Pi  (cytosol)
   Genes: Lpin2

338. (No3)
   7.8468e-07 prot_Q99PI4 + pmet_MA-R00600 => 1,2-diacylglycerol-LD-PI pool + Pi  (cytosol)
   Genes: Lpin3

339. (No4)
   7.8468e-07 prot_Q61469 + pmet_MA-R00600 => 1,2-diacylglycerol-LD-PI pool + Pi  (cytosol)
   Genes: Plpp1

340. (No5)
   7.8468e-07 prot_Q9DAX2 + pmet_MA-R00600 => 1,2-diacylglycerol-LD-PI pool + Pi  (cytosol)
   Genes: Plpp2

341. (No6)
   7.8468e-07 prot_Q99JY8 + pmet_MA-R00600 => 1,2-diacylglycerol-LD-PI pool + Pi  (cytosol)
   Genes: Plpp3

342. (No7)
   7.8468e-07 prot_Q0VBU9 + pmet_MA-R00600 => 1,2-diacylglycerol-LD-PI pool + Pi  (cytosol)
   Genes: Plpp4

343. (No8)
   7.8468e-07 prot_Q3UMZ3 + pmet_MA-R00600 => 1,2-diacylglycerol-LD-PI pool + Pi  (cytosol)
   Genes: Plpp5

344. (No9)
   7.8468e-07 prot_Q8VCY8 + pmet_MA-R00600 => 1,2-diacylglycerol-LD-PI pool + Pi  (cytosol)
   Genes: Plppr2

345. (No10)
   7.8468e-07 prot_Q7TPB0 + pmet_MA-R00600 => 1,2-diacylglycerol-LD-PI pool + Pi  (cytosol)
   Genes: Plppr3

346. (No11)
   0.00023148 prot_Q7TME0 + pmet_MA-R00600 => 1,2-diacylglycerol-LD-PI pool + Pi  (cytosol)
   Genes: Plppr4

347. Phosphatidate Cytidylyltransferase (arm)
   CTP + H+ + phosphatidate-LD-PI pool => pmet_MA-R00121  (cytosol)
   Genes: Cds1 or Cds2

348. Phosphatidate Cytidylyltransferase (No1)
   3.4722e-05 prot_P98191 + pmet_MA-R00121 => CDP-diacylglycerol-LD-PI pool + PPi  (cytosol)
   Genes: Cds1

349. (arm)
   CDP-diacylglycerol-LD-PI pool + PPi => pmet_MA-R00607  (cytosol)
   Genes: Cds1 or Cds2

350. (No1)
   3.4722e-05 prot_P98191 + pmet_MA-R00607 => CTP + H+ + phosphatidate-LD-PI pool  (cytosol)
   Genes: Cds1

351. (reversible) (arm)
   CTP + H+ + phosphatidate-LD-PI pool => pmet_MA-R00607_REV  (cytosol)
   Genes: Cds1 or Cds2

352. (reversible) (No1)
   3.4722e-05 prot_P98191 + pmet_MA-R00607_REV => CDP-diacylglycerol-LD-PI pool + PPi  (cytosol)
   Genes: Cds1

353. (No1)
   CDP-diacylglycerol-LD-PI pool + inositol + 0.00017921 prot_Q8VDP6 => CMP + H+ + PI pool  (cytosol)
   Genes: Cdipt

354. (reversible) (No2)
   3.4722e-05 prot_Q99L43 + pmet_MA-R00607_REV => CDP-diacylglycerol-LD-PI pool + PPi  (cytosol)
   Genes: Cds2

355. (No2)
   3.4722e-05 prot_Q99L43 + pmet_MA-R00607 => CTP + H+ + phosphatidate-LD-PI pool  (cytosol)
   Genes: Cds2

356. Phosphatidate Cytidylyltransferase (No2)
   3.4722e-05 prot_Q99L43 + pmet_MA-R00121 => CDP-diacylglycerol-LD-PI pool + PPi  (cytosol)
   Genes: Cds2

357. (No2)
   2.8461e-06 prot_O35083 + pmet_MA-R00592 => CoA + phosphatidate-LD-PI pool  (cytosol)
   Genes: Agpat1

358. (No3)
   2.8461e-06 prot_Q8K3K7 + pmet_MA-R00592 => CoA + phosphatidate-LD-PI pool  (cytosol)
   Genes: Agpat2

359. (No4)
   2.8461e-06 prot_Q9D517 + pmet_MA-R00592 => CoA + phosphatidate-LD-PI pool  (cytosol)
   Genes: Agpat3

360. (No5)
   2.8461e-06 prot_Q8K4X7 + pmet_MA-R00592 => CoA + phosphatidate-LD-PI pool  (cytosol)
   Genes: Agpat4

361. (No6)
   2.8461e-06 prot_Q9D1E8 + pmet_MA-R00592 => CoA + phosphatidate-LD-PI pool  (cytosol)
   Genes: Agpat5

362. (No7)
   2.8461e-06 prot_Q3UN02 + pmet_MA-R00592 => CoA + phosphatidate-LD-PI pool  (cytosol)
   Genes: Lclat1

363. (No8)
   2.8461e-06 prot_Q8BH98 + pmet_MA-R00592 => CoA + phosphatidate-LD-PI pool  (cytosol)
   Genes: Mboat1

364. (No9)
   2.8461e-06 prot_Q8R3I2 + pmet_MA-R00592 => CoA + phosphatidate-LD-PI pool  (cytosol)
   Genes: Mboat2

365. (arm)
   1-acylglycerol-3P pool + acyl-CoA pool => pmet_MA-R00593  (cytosol)
   Genes: Abhd5 or Agpat1 or Agpat2 or Agpat3 or Agpat4 or Agpat5 or Lclat1 or Mboat1 or Mboat2

366. (No1)
   2.8461e-06 prot_Q9DBL9 + pmet_MA-R00593 => CoA + phosphatidate-LD-SM pool  (cytosol)
   Genes: Abhd5

367. (arm)
   H2O + phosphatidate-LD-SM pool => pmet_MA-R00601  (cytosol)
   Genes: Lpin1 or Lpin2 or Lpin3 or Plpp1 or Plpp2 or Plpp3 or Plpp4 or Plpp5 or Plppr2 or Plppr3 or Plppr4

368. (No1)
   7.8468e-07 prot_Q91ZP3 + pmet_MA-R00601 => 1,2-diacylglycerol-LD-SM pool + Pi  (cytosol)
   Genes: Lpin1

369. (No2)
   7.8468e-07 prot_Q99PI5 + pmet_MA-R00601 => 1,2-diacylglycerol-LD-SM pool + Pi  (cytosol)
   Genes: Lpin2

370. (No3)
   7.8468e-07 prot_Q99PI4 + pmet_MA-R00601 => 1,2-diacylglycerol-LD-SM pool + Pi  (cytosol)
   Genes: Lpin3

371. (No4)
   7.8468e-07 prot_Q61469 + pmet_MA-R00601 => 1,2-diacylglycerol-LD-SM pool + Pi  (cytosol)
   Genes: Plpp1

372. (No5)
   7.8468e-07 prot_Q9DAX2 + pmet_MA-R00601 => 1,2-diacylglycerol-LD-SM pool + Pi  (cytosol)
   Genes: Plpp2

373. (No6)
   7.8468e-07 prot_Q99JY8 + pmet_MA-R00601 => 1,2-diacylglycerol-LD-SM pool + Pi  (cytosol)
   Genes: Plpp3

374. (No7)
   7.8468e-07 prot_Q0VBU9 + pmet_MA-R00601 => 1,2-diacylglycerol-LD-SM pool + Pi  (cytosol)
   Genes: Plpp4

375. (No8)
   7.8468e-07 prot_Q3UMZ3 + pmet_MA-R00601 => 1,2-diacylglycerol-LD-SM pool + Pi  (cytosol)
   Genes: Plpp5

376. (No9)
   7.8468e-07 prot_Q8VCY8 + pmet_MA-R00601 => 1,2-diacylglycerol-LD-SM pool + Pi  (cytosol)
   Genes: Plppr2

377. (No10)
   7.8468e-07 prot_Q7TPB0 + pmet_MA-R00601 => 1,2-diacylglycerol-LD-SM pool + Pi  (cytosol)
   Genes: Plppr3

378. (No11)
   0.00023148 prot_Q7TME0 + pmet_MA-R00601 => 1,2-diacylglycerol-LD-SM pool + Pi  (cytosol)
   Genes: Plppr4

379. (No2)
   2.8461e-06 prot_O35083 + pmet_MA-R00593 => CoA + phosphatidate-LD-SM pool  (cytosol)
   Genes: Agpat1

380. (No3)
   2.8461e-06 prot_Q8K3K7 + pmet_MA-R00593 => CoA + phosphatidate-LD-SM pool  (cytosol)
   Genes: Agpat2

381. (No4)
   2.8461e-06 prot_Q9D517 + pmet_MA-R00593 => CoA + phosphatidate-LD-SM pool  (cytosol)
   Genes: Agpat3

382. (No5)
   2.8461e-06 prot_Q8K4X7 + pmet_MA-R00593 => CoA + phosphatidate-LD-SM pool  (cytosol)
   Genes: Agpat4

383. (No6)
   2.8461e-06 prot_Q9D1E8 + pmet_MA-R00593 => CoA + phosphatidate-LD-SM pool  (cytosol)
   Genes: Agpat5

384. (No7)
   2.8461e-06 prot_Q3UN02 + pmet_MA-R00593 => CoA + phosphatidate-LD-SM pool  (cytosol)
   Genes: Lclat1

385. (No8)
   2.8461e-06 prot_Q8BH98 + pmet_MA-R00593 => CoA + phosphatidate-LD-SM pool  (cytosol)
   Genes: Mboat1

386. (No9)
   2.8461e-06 prot_Q8R3I2 + pmet_MA-R00593 => CoA + phosphatidate-LD-SM pool  (cytosol)
   Genes: Mboat2

387. (No1)
   NADP+ + 1-acylglycerol-3P pool + 1.0365e-05 prot_Q9JII6 => acylglycerone-phosphate + H+ + NADPH  (cytosol)
   Genes: Akr1a1

388. (reversible) (No1)
   acylglycerone-phosphate + H+ + NADPH + 1.0365e-05 prot_Q9JII6 => NADP+ + 1-acylglycerol-3P pool  (cytosol)
   Genes: Akr1a1

389. (No1)
   acetylcholine [nucleus] + CoA [nucleus] + 2.8461e-06 prot_Q03059 [cytosol] => acetyl-CoA [nucleus] + choline [nucleus]
   Genes: Chat

390. (reversible) (No1)
   acetyl-CoA [nucleus] + choline [nucleus] + 2.8461e-06 prot_Q03059 [cytosol] => acetylcholine [nucleus] + CoA [nucleus]
   Genes: Chat

391. Diacylglycerol Phosphate Kinase (Homo Sapiens) (arm)
   1,2-diacylglycerol-LD-TAG pool + ATP => pmet_MA-R00141  (nucleus)
   Genes: Dgki or Dgkz

392. Diacylglycerol Phosphate Kinase (Homo Sapiens) (No1)
   1.2077e-05 prot_D3YWQ0 [cytosol] + pmet_MA-R00141 [nucleus] => ADP [nucleus] + H+ [nucleus] + phosphatidate-LD-TAG pool [nucleus]
   Genes: Dgki

393. Diacylglycerol Phosphate Kinase (Homo Sapiens) (reversible) (arm)
   ADP + H+ + phosphatidate-LD-TAG pool => pmet_MA-R00141_REV  (nucleus)
   Genes: Dgki or Dgkz

394. Diacylglycerol Phosphate Kinase (Homo Sapiens) (reversible) (No1)
   1.2077e-05 prot_D3YWQ0 [cytosol] + pmet_MA-R00141_REV [nucleus] => 1,2-diacylglycerol-LD-TAG pool [nucleus] + ATP [nucleus]
   Genes: Dgki

395. Diacylglycerol Phosphate Kinase (Homo Sapiens) (reversible) (No2)
   1.2077e-05 prot_Q80UP3 [cytosol] + pmet_MA-R00141_REV [nucleus] => 1,2-diacylglycerol-LD-TAG pool [nucleus] + ATP [nucleus]
   Genes: Dgkz

396. Diacylglycerol Phosphate Kinase (Homo Sapiens) (No2)
   1.2077e-05 prot_Q80UP3 [cytosol] + pmet_MA-R00141 [nucleus] => ADP [nucleus] + H+ [nucleus] + phosphatidate-LD-TAG pool [nucleus]
   Genes: Dgkz